One subsystem of AGORA2 Bacteroides vulgatus mpk, a genome-scale metabolic model of Bacteroides vulgatus mpk, version 2.01: 20 reactions and 23 genes.

reaction | equation | compartment | EC | gene rule | PMID
aspartate kinase, irreversible | L-aspartate + ATP -> 4-Phospho-L-aspartate + ADP | cytosol | - | Bacteroides_vulgatus_mpk__.RAST.CDS.4067 or Bacteroides_vulgatus_mpk__.RAST.CDS.1530 or Bacteroides_vulgatus_mpk__.RAST.CDS.3489 | -
aspartate-semialdehyde dehydrogenase | L-Aspartate 4-semialdehyde + Nicotinamide adenine dinucleotide phosphate + hydrogenphosphate <-> 4-Phospho-L-aspartate + proton + Nicotinamide adenine dinucleotide phosphate - reduced | cytosol | 1.2.1.11 | Bacteroides_vulgatus_mpk__.RAST.CDS.4692 | -
Choline sulfate sulfohydrolase | Choline sulfate + Water -> Choline + proton + sulfate | cytosol | 3.1.6.6 | Bacteroides_vulgatus_mpk__.RAST.CDS.3991 or Bacteroides_vulgatus_mpk__.RAST.CDS.881 or Bacteroides_vulgatus_mpk__.RAST.CDS.880 | -
glycerate dehydrogenase | proton + 3-hydroxypyruvate + Nicotinamide adenine dinucleotide - reduced <-> D-glycerate + Nicotinamide adenine dinucleotide | cytosol | 1.1.1.29 | Bacteroides_vulgatus_mpk__.RAST.CDS.4544 | -
Glycerate dehydrogenase (NADP) | proton + 3-hydroxypyruvate + Nicotinamide adenine dinucleotide phosphate - reduced <-> D-glycerate + Nicotinamide adenine dinucleotide phosphate | cytosol | 1.1.1.79, 1.1.1.81 | Bacteroides_vulgatus_mpk__.RAST.CDS.4544 | -
homoserine dehydrogenase (NADH) | L-homoserine + Nicotinamide adenine dinucleotide <-> L-Aspartate 4-semialdehyde + proton + Nicotinamide adenine dinucleotide - reduced | cytosol | 1.1.1.3 | Bacteroides_vulgatus_mpk__.RAST.CDS.1530 | -
homoserine dehydrogenase (NADPH) | L-homoserine + Nicotinamide adenine dinucleotide phosphate <-> L-Aspartate 4-semialdehyde + proton + Nicotinamide adenine dinucleotide phosphate - reduced | cytosol | 1.1.1.3 | Bacteroides_vulgatus_mpk__.RAST.CDS.1530 | -
homoserine kinase | ATP + L-homoserine -> ADP + proton + O-phosphonato-L-homoserine(2-) | cytosol | 2.7.1.39 | - | -
Threonine Synthase | Water + O-phosphonato-L-homoserine(2-) -> hydrogenphosphate + L-threonine | cytosol | 4.2.3.1 | Bacteroides_vulgatus_mpk__.RAST.CDS.1532 | -
Threonine aldolase | L-threonine -> Acetaldehyde + Glycine | cytosol | - | Bacteroides_vulgatus_mpk__.RAST.CDS.423 | -
glycine-cleavage complex | Glycine + proton + Lipoylprotein -> S-Aminomethyldihydrolipoylprotein + Carbon dioxide | cytosol | 1.4.4.2 | Bacteroides_vulgatus_mpk__.RAST.CDS.3211 | -
glycine cleavage complex | S-Aminomethyldihydrolipoylprotein + 5,6,7,8-Tetrahydrofolate -> Dihydrolipolprotein + 5,10-Methylenetetrahydrofolate + Ammonium | cytosol | 2.1.2.10 | Bacteroides_vulgatus_mpk__.RAST.CDS.1866 and Bacteroides_vulgatus_mpk__.RAST.CDS.4043 | -
glycine-cleavage complex | Dihydrolipolprotein + Nicotinamide adenine dinucleotide -> proton + Lipoylprotein + Nicotinamide adenine dinucleotide - reduced | cytosol | 1.8.1.4 | Bacteroides_vulgatus_mpk__.RAST.CDS.968 or (Bacteroides_vulgatus_mpk__.RAST.CDS.3211 and Bacteroides_vulgatus_mpk__.RAST.CDS.1866) or (Bacteroides_vulgatus_mpk__.RAST.CDS.1866 and unknown genes | -
Glycine Hydroxymethyltransferase, Reversible | L-serine + 5,6,7,8-Tetrahydrofolate <-> Glycine + Water + 5,10-Methylenetetrahydrofolate | cytosol | 2.1.2.1 | Bacteroides_vulgatus_mpk__.RAST.CDS.3586 | -
glycine C-acetyltransferase | Acetyl-CoA + Glycine <-> L-2-amino-3-oxobutanoic acid + Coenzyme A | cytosol | 2.3.1.29 | Bacteroides_vulgatus_mpk__.RAST.CDS.811 or Bacteroides_vulgatus_mpk__.RAST.CDS.203 | -
L-threonine dehydrogenase | Nicotinamide adenine dinucleotide + L-threonine -> L-2-amino-3-oxobutanoic acid + proton + Nicotinamide adenine dinucleotide - reduced | cytosol | 1.1.1.103 | Bacteroides_vulgatus_mpk__.RAST.CDS.812 | -
L-Threonine Deaminase | L-threonine -> 2-Oxobutanoate + Ammonium | cytosol | 4.3.1.19 | Bacteroides_vulgatus_mpk__.RAST.CDS.4105 | -
3-Phospho-D-glycerateNAD+ 2-oxidoreductase | 3-Phospho-D-glycerate + Nicotinamide adenine dinucleotide <-> 3-phosphonatooxypyruvate(3-) + proton + Nicotinamide adenine dinucleotide - reduced | cytosol | 1.1.1.95 | Bacteroides_vulgatus_mpk__.RAST.CDS.3470 or Bacteroides_vulgatus_mpk__.RAST.CDS.4125 | -
Phosphoserine Transaminase | 3-phosphonatooxypyruvate(3-) + L-glutamate -> 2-Oxoglutarate + O-Phospho-L-serine | cytosol | 2.6.1.52 | Bacteroides_vulgatus_mpk__.RAST.CDS.3469 | -
Phosphoserine Phosphatase (L-Serine) | Water + O-Phospho-L-serine -> hydrogenphosphate + L-serine | cytosol | 3.1.3.3 | Bacteroides_vulgatus_mpk__.RAST.CDS.3402 | -

Subsystem: Glycine, serine, alanine, and threonine metabolism